Lreu_ca (Lactobacillus_reuteri_MM41A_GEM): Tyrosine, Tryptophan, and Phenylalanine Metabolism
Organism: Limosilactobacillus reuteri
3 reactions and 2 genes.
The model file names no subsystems; reactions are grouped by the subsystem or pathway that their identifiers have in BiGG, VMH, KEGG or MetaCyc, so a group may be only a fragment of its pathway.

- 2-Oxoglutarate + L-Phenylalanine <=> L-Glutamate + Phenylpyruvate in the cytosol. Phenylalanine transaminase (EC 2.6.1.9), encoded by G_MBLCLPDI_00338 or G_MBLCLPDI_01534.
- 2-Oxoglutarate + L-Tyrosine <=> 3-(4-Hydroxyphenyl)pyruvate + L-Glutamate in the cytosol. Tyrosine transaminase (EC 2.6.1.1, 2.6.1.5, 2.6.1.57), encoded by G_MBLCLPDI_00338 or G_MBLCLPDI_01534.
- CoA + Phenylpyruvate + Ferredoxin (oxidized form 4:2) <=> CO2 + H+ + Phenylacetyl-CoA + Ferredoxin (reduced form 4:2) in the cytosol. Indolepyruvate ferredoxin oxidoreductase (phenylpyvurate), no gene assigned.